873533.3 (emmamglass/ProbioticsAndWomensHealth): Purine metabolism
Organism: Hoylesella oralis ATCC 33269
70 reactions and 67 genes.
The model file names no subsystems; reactions are grouped by the subsystem or pathway that their identifiers have in BiGG, VMH, KEGG or MetaCyc, so a group may be only a fragment of its pathway.
The model names genes by KEGG entries, such as poc:NCTC13071_01636. These are probably homologs, not this organism's own genes.

1. GTP:pyruvate 2-O-phosphotransferase (rxn35442_c), EC 2.7.1.40
   GDP + Phosphoenolpyruvate + H+ ⇌ Pyruvate + GTP  (cytosol)
   Genes: poc:NCTC13071_01636

2. dATP:pyruvate O2-phosphotransferase (rxn35430_c), EC 2.7.1.40
   dGDP + Phosphoenolpyruvate + H+ ⇌ dGTP + Pyruvate  (cytosol)
   Genes: poc:NCTC13071_01636

3. dATP:pyruvate 2-O-phosphotransferase (rxn35439_c), EC 2.7.1.40
   dADP + Phosphoenolpyruvate + H+ ⇌ dATP + Pyruvate  (cytosol)
   Genes: poc:NCTC13071_01636

4. dGTP triphosphohydrolase (rxn01352_c), EC 3.1.5.1
   H2O + dGTP ⇌ Deoxyguanosine + H+ + Triphosphate  (cytosol)
   Genes: poc:NCTC13071_02577

5. 2'-Deoxyguanosine 5'-triphosphate diphosphohydrolase (rxn32974_c), EC 3.6.1.-, 3.6.1.19
   H2O + dGTP → PPi + 2 H+ + dGMP  (cytosol)
   Genes: peo:AS203_11765 or bth:BT_4350

6. 2'-Deoxyguanosine 5'-monophosphate phosphohydrolase (rxn32378_c), EC 3.1.3.5
   dGMP + H2O → Deoxyguanosine + Phosphate  (cytosol)
   Genes: poc:NCTC13071_02344 or ibu:IB211_02952c or dun:FDZ78_08885 or gav:C5O27_18825 or peo:AS203_01950 or bse:Bsel_0991 or plab:C6361_35820

7. Dgmp Phosphotransferase (rxn32939_c), EC 2.7.4.12, 2.7.4.8
   ATP + H+ + dGMP ⇌ ADP + dGDP  (cytosol)
   Genes: poc:NCTC13071_00805

8. 2'-Deoxyguanosine 5'-diphosphate:oxidized-thioredoxin (rxn30429_c), EC 1.17.4.1
   GDP + trdrd ⇌ H2O + dGDP + trdox  (cytosol)
   Genes: peo:AS203_11395 or erm:EYR00_05710 or peo:AS203_06495 or peo:AS203_11390

9. 2'-Deoxyadenosine 5'-diphosphate:oxidized-thioredoxin (rxn30428_c), EC 1.17.4.1
   ADP + trdrd ⇌ H2O + dADP + trdox  (cytosol)
   Genes: peo:AS203_11395 or erm:EYR00_05710 or peo:AS203_06495 or peo:AS203_11390

10. Atp:Damp Phosphotransferase (rxn32473_c), EC 2.7.4.11, 2.7.4.3
   ATP + H+ + dAMP ⇌ ADP + dADP  (cytosol)
   Genes: peo:AS203_08960

11. APS:ATP adenylyltransferase (rxn35431_c), EC 2.7.7.53
   APS + ATP → Sulfate + AppppA + H+  (cytosol)
   Genes: mets:DK389_12320

12. ADP:ATP adenylyltransferase (rxn35428_c), EC 2.7.7.53
   ATP + ADP → Phosphate + H+ + AppppA  (cytosol)
   Genes: mets:DK389_12320

13. Diphosphate 5-Phospho-Alpha-D-Ribosyltransferase (rxn32386_c), EC 2.4.2.22, 2.4.2.7, 2.4.2.8
   Guanine + PRPP → GMP + PPi + H+  (cytosol)
   Genes: pro:HMPREF0669_00935 or poc:NCTC13071_02333

14. 5'-AMP nucleotidase (rxn30908_c), EC 3.1.3.5
   H2O + GMP ⇌ Guanosine + Phosphate  (cytosol)
   Genes: poc:NCTC13071_02344 or ibu:IB211_02952c or dun:FDZ78_08885 or gav:C5O27_18825 or peo:AS203_01950 or bse:Bsel_0991 or plab:C6361_35820

15. ATP:guanosine 5'-phosphotransferase (rxn19878_c), EC 2.7.1.73
   ATP + Guanosine ⇌ ADP + H+ + GMP  (cytosol)
   Genes: mfc:BRM9_1693

16. Guanylate Kinase (rxn32176_c), EC 2.7.4.8
   ATP + H+ + GMP ⇌ ADP + GDP  (cytosol)
   Genes: poc:NCTC13071_00805

17. 1-(5'-Phosphoribosyl)-5-Amino-4-Imidazolecarboxamide:Pyrophosphate Phosphoribosyltransferase (rxn03039_c), EC 2.4.2.7
   5-Amino-4-imidazolecarboxyamide + PRPP → AICAR + PPi + H+  (cytosol)
   Genes: pro:HMPREF0669_00935

18. 10-Formyltetrahydrofolate:5'-phosphoribosyl-5-amino-4- (rxn27692_c), EC 2.1.2.3
   10-Formyltetrahydrofolate + AICAR ⇌ FAICAR + Tetrahydrofolate  (cytosol)
   Genes: pru:PRU_1927 or alq:C7Y71_005445

19. Phosphoribosylglycinamide Formyltransferase (rxn32750_c), EC 2.1.2.2
   10-Formyltetrahydrofolate + GAR ⇌ H+ + Tetrahydrofolate + N-Formyl-GAR  (cytosol)
   Genes: poc:NCTC13071_02193

20. Phosphoribosylformylglycinamidine Synthase (rxn32174_c), EC 6.3.5.3
   N-Formyl-GAR + H2O + ATP + L-Glutamine → 5'-Phosphoribosylformylglycinamidine + ADP + Phosphate + L-Glutamate + H+  (cytosol)
   Genes: poc:NCTC13071_02714

21. Phosphoribosylformylglycinamidine Cyclo-Ligase (rxn32851_c), EC 6.3.3.1
   ATP + 5'-Phosphoribosylformylglycinamidine ⇌ AIR + ADP + Phosphate + H+  (cytosol)
   Genes: pru:PRU_0720

22. IMP 1,2-hydrolase (decyclizing) (rxn30710_c), EC 2.1.2.3, 3.5.4.10
   FAICAR → H2O + IMP  (cytosol)
   Genes: pru:PRU_1927 or alq:C7Y71_005445

23. ADENYLOSUCCINATE-SYNTHASE-RXN (rxn27686_c), EC 6.3.4.4
   L-Aspartate + IMP + GTP → Adenylosuccinate + Phosphate + GDP + 2 H+  (cytosol)
   Genes: pru:PRU_0986

24. 6-N-(1,2-dicarboxyethyl)AMP AMP-lyase (rxn27708_c), EC 4.3.2.2
   Adenylosuccinate ⇌ AMP + Fumarate  (cytosol)
   Genes: pmz:HMPREF0659_A6153

25. 6-N-(1,2-Dicarboxyethyl)Amp Amp-Lyase (rxn35698_c), EC 4.3.2.2
   SAICAR ⇌ Fumarate + AICAR  (cytosol)
   Genes: pmz:HMPREF0659_A6153

26. 5'-AMP nucleotidase (rxn30907_c), EC 3.1.3.5, 3.1.3.99
   H2O + IMP ⇌ Inosine + Phosphate  (cytosol)
   Genes: poc:NCTC13071_02344 or ibu:IB211_02952c or dun:FDZ78_08885 or gav:C5O27_18825 or peo:AS203_01950 or bse:Bsel_0991 or plab:C6361_35820

27. Inosine Kinase (rxn32633_c), EC 2.7.1.73
   ATP + Inosine ⇌ ADP + H+ + IMP  (cytosol)
   Genes: mfc:BRM9_1693

28. IMP dehydrogenase (rxn27944_c), EC 1.1.1.205
   H2O + NAD + IMP ⇌ NADH + H+ + XMP  (cytosol)
   Genes: cted:CTEST_02475 or poc:NCTC13071_00691

29. Xanthosine 5'-Phosphate Phosphohydrolase (rxn33762_c), EC 3.1.3.5
   XMP + H2O → Xanthosine + Phosphate  (cytosol)
   Genes: poc:NCTC13071_02344 or ibu:IB211_02952c or dun:FDZ78_08885 or gav:C5O27_18825 or peo:AS203_01950 or bse:Bsel_0991 or plab:C6361_35820

30. Gmp Synthetase (rxn27919_c), EC 6.3.4.1, 6.3.5.2
   ATP + NH3 + XMP → PPi + AMP + 3 H+ + GMP  (cytosol)
   Genes: peo:AS203_04955

31. GMP synthase (rxn38134_c), EC 6.3.5.2
   H2O + ATP + L-Glutamine + XMP → PPi + AMP + L-Glutamate + 3 H+ + GMP  (cytosol)
   Genes: peo:AS203_04955

32. Sulfate Adenylyltransferase (rxn33490_c), EC 2.7.7.4
   PPi + APS → ATP + Sulfate  (cytosol)
   Genes: swd:Swoo_1687 or gur:Gura_3828 or kna:B0W47_02390 or lagg:B0E33_03325 or sulr:B649_04385 or bob:GN304_01215 or alus:STSP2_00020

33. Glutamine Ribosylpyrophosphate 5-Phosphate Amidotransferase (rxn28100_c), EC 2.4.2.14
   H2O + L-Glutamine + PRPP → 5-Phosphoribosylamine + PPi + L-Glutamate + H+  (cytosol)
   Genes: peo:AS203_04410

34. Phosphoribosylglycinamide Synthetase (rxn27916_c), EC 6.3.4.13
   ATP + Glycine + 5-Phosphoribosylamine → ADP + Phosphate + H+ + GAR  (cytosol)
   Genes: poc:NCTC13071_02065

35. Adenylylsulfate Kinase (rxn27688_c), EC 2.7.1.25
   ATP + APS ⇌ 3-phosphoadenylylsulfate + ADP + H+  (cytosol)
   Genes: gur:Gura_3828 or kna:B0W47_02390 or lagg:B0E33_03325 or bob:GN304_01215 or alus:STSP2_00020

36. 3.6.4.9-RXN (rxn38233_c), EC 3.6.1.15, 3.6.1.3, 3.6.1.5
   H2O + ATP → ADP + Phosphate + H+  (cytosol)
   Genes: glj:GKIL_2027 or cfm:BJL90_02685 or peo:AS203_09430 or alq:C7Y71_005480

37. Adenylate Cyclase, Nucleus (rxn35429_c), EC 4.6.1.1
   ATP → cAMP + PPi + H+  (cytosol)
   Genes: lfs:HFV01_24045 or ter:Tery_3412 or moc:BB934_28650 or ruj:E5Z56_03970 or poc:NCTC13071_02569 or msa:Mycsm_05708 or marb:CJ263_19585 or lep:Lepto7376_4199

38. Adenosine 3',5'-Phosphate 5'-Nucleotidohydrolase, Nucleus (rxn35432_c), EC 3.1.4.17, 3.1.4.53
   H2O + cAMP → AMP + H+  (cytosol)
   Genes: rpc:RPC_1269 or nev:NTE_01099 or tee:Tel_05955

39. Guanylate Cyclase, Nucleus (rxn35443_c), EC 4.6.1.1, 4.6.1.2
   GTP → cGMP + PPi + H+  (cytosol)
   Genes: lfs:HFV01_24045 or ter:Tery_3412 or moc:BB934_28650 or ruj:E5Z56_03970 or poc:NCTC13071_02569 or msa:Mycsm_05708 or marb:CJ263_19585 or lep:Lepto7376_4199

40. Adp-Ribose Pyrophosphatase (rxn28560_c), EC 3.6.1.-, 3.6.1.13, 3.6.1.21
   ADPribose + H2O → AMP + 2 H+ + ribose-5-phosphate  (cytosol)
   Genes: pfus:ADJ77_02630

41. 5'-Nucleotidase (rxn31973_c), EC 3.1.3.5
   H2O + AMP → Phosphate + Adenosine  (cytosol)
   Genes: poc:NCTC13071_02344 or ibu:IB211_02952c or dun:FDZ78_08885 or gav:C5O27_18825 or peo:AS203_01950 or bse:Bsel_0991 or plab:C6361_35820

42. ADENOSINE-KINASE-RXN (rxn38020_c), EC 2.7.1.20, 2.7.1.74
   Adenosine + ATP → ADP + AMP + H+  (cytosol)
   Genes: pmz:HMPREF0659_A6629 or pdt:Prede_0698

43. Purine Nucleoside Phosphorylase (rxn30188_c), EC 2.4.2.1
   Phosphate + Adenosine ⇌ Adenine + Ribose 1-phosphate  (cytosol)
   Genes: peo:AS203_02085

44. ADENPRIBOSYLTRAN-RXN (rxn38024_c), EC 2.4.2.7, 2.4.2.8
   PRPP + Adenine → PPi + AMP + H+  (cytosol)
   Genes: pro:HMPREF0669_00935 or poc:NCTC13071_02333

45. Deoxyadenosine:orthophosphate ribosyltransferase (rxn01859_c), EC 2.4.2.1
   Adenine + deoxyribose-1-phosphate → Phosphate + Deoxyadenosine  (cytosol)
   Genes: peo:AS203_02085

46. ATP:deoxyadenosine 5'-phosphotransferase (rxn01508_c), EC 2.7.1.76
   Deoxyadenosine + ATP ⇌ dAMP + ADP + H+  (cytosol)
   Genes: pmz:HMPREF0659_A6629 or pdt:Prede_0698

47. 2'-Deoxyadenosine 5'-monophosphate phosphohydrolase (rxn33474_c), EC 3.1.3.5
   H2O + dAMP → Phosphate + Deoxyadenosine  (cytosol)
   Genes: poc:NCTC13071_02344 or ibu:IB211_02952c or dun:FDZ78_08885 or gav:C5O27_18825 or peo:AS203_01950 or bse:Bsel_0991 or plab:C6361_35820

48. Inosine:Phosphate Alpha-D-Ribosyltransferase (rxn01358_c), EC 2.4.2.1, 2.4.2.15
   HYXN + Ribose 1-phosphate → Phosphate + Inosine  (cytosol)
   Genes: peo:AS203_02085

49. Xanthosine:Orthophosphate Ribosyltransferase (rxn33382_c), EC 2.4.2.-, 2.4.2.1
   XAN + Ribose 1-phosphate → Phosphate + Xanthosine  (cytosol)
   Genes: peo:AS203_02085

50. Purine Nucleoside Phosphorylase (rxn30189_c), EC 2.4.2.1, 2.4.2.15
   Guanine + Ribose 1-phosphate → Phosphate + Guanosine  (cytosol)
   Genes: peo:AS203_02085

51. 2',3'-Cyclic GMP 3'-nucleotidohydrolase (rxn19339_c), EC 3.1.4.16
   2',3'-Cyclic GMP + H2O ⇌ Gp + H+  (cytosol)
   Genes: ibu:IB211_02952c or peo:AS203_04765 or bse:Bsel_0991

52. 3'-nucleotidase (GMP) (rxn17765_c), EC 3.1.3.6
   H2O + Gp → Phosphate + Guanosine  (cytosol)
   Genes: ibu:IB211_02952c or peo:AS203_04765 or bse:Bsel_0991

53. 2',3'-Cyclic AMP 3'-nucleotidohydrolase (rxn19338_c), EC 3.1.4.16
   2',3'-Cyclic AMP + H2O ⇌ 3'-AMP + H+  (cytosol)
   Genes: ibu:IB211_02952c or peo:AS203_04765 or bse:Bsel_0991

54. 3'-Adenosine monophosphate phosphohydrolase (rxn17763_c), EC 3.1.3.6
   H2O + 3'-AMP → Phosphate + Adenosine  (cytosol)
   Genes: ibu:IB211_02952c or peo:AS203_04765 or bse:Bsel_0991

55. Allantoinase (rxn19141_c), EC 3.5.2.5
   (S)-(+)-allantoin + H2O → Allantoate + H+  (cytosol)
   Genes: pur:AOC03_09435

56. Guanine Deaminase (rxn33256_c), EC 3.5.4.3
   H2O + H+ + Guanine → XAN + NH3  (cytosol)
   Genes: peo:AS203_01020

57. Xmp:Pyrophosphate Phosphoribosyltransferase (rxn33365_c), EC 2.4.2.22, 2.4.2.8
   PRPP + XAN → PPi + H+ + XMP  (cytosol)
   Genes: poc:NCTC13071_02333

58. Phosphoribosylaminoimidazole-Succinocarboxamide Synthetase (rxn37546_c), EC 6.3.2.6
   5'-Phosphoribosyl-4-carboxy-5-aminoimidazole + ATP + L-Aspartate → SAICAR + ADP + Phosphate + 2 H+  (cytosol)
   Genes: pje:CRM71_10900

59. Gtp Diphosphokinase (rxn33193_c), EC 2.7.6.5
   ATP + GTP ⇌ AMP + 2 H+ + Guanosine 5'-triphosphate,3'-diphosphate  (cytosol)
   Genes: poc:NCTC13071_01126 or peo:AS203_01975

60. Guanosine-5'-Triphosphate,3'-Diphosphate Pyrophosphatase (rxn33412_c), EC 3.6.1.11, 3.6.1.40
   Guanosine 5'-triphosphate,3'-diphosphate + H2O → Guanosine 3',5'-bis(diphosphate) + Phosphate + H+  (cytosol)
   Genes: tav:G4V39_10830

61. Guanosine-3',5'-bis(diphosphate) 3'-pyrophosphohydrolase (rxn33062_c), EC 3.1.7.2
   H2O + Guanosine 3',5'-bis(diphosphate) → PPi + GDP  (cytosol)
   Genes: poc:NCTC13071_01126 or peo:AS203_01975

62. Adenylokinase (rxn27685_c), EC 2.7.4.3
   ATP + AMP + H+ ⇌ 2 ADP  (cytosol)
   Genes: peo:AS203_08960

63. 5-carboxyamino-1-(5-phospho-D-ribosyl)imidazole carboxymutase (rxn05115_c), EC 5.4.99.18
   5'-Phosphoribosyl-4-carboxy-5-aminoimidazole → 5-phosphoribosyl-5-carboxyaminoimidazole + H+  (cytosol)
   Genes: pdt:Prede_1415

64. Hypoxanthine Phosphoribosyltransferase (rxn32969_c), EC 2.4.2.8
   HYXN + PRPP → PPi + H+ + IMP  (cytosol)
   Genes: poc:NCTC13071_02333

65. 2'-Deoxyinosine-5'-triphosphate pyrophosphohydrolase (rxn02518_c), EC 3.6.1.-, 3.6.1.19
   dITP + H2O → dIMP + PPi + 2 H+  (cytosol)
   Genes: peo:AS203_11765 or bth:BT_4350

66. XTP pyrophosphohydrolase (rxn01962_c), EC 3.6.1.-, 3.6.1.19, 3.6.1.66
   XTP + H2O → PPi + 2 H+ + XMP  (cytosol)
   Genes: peo:AS203_11765 or bth:BT_4350

67. GTP diphosphohydrolase (diphosphate-forming) (rxn33568_c), EC 3.6.1.19, 3.6.1.8
   H2O + GTP → PPi + 2 H+ + GMP  (cytosol)
   Genes: peo:AS203_11765 or bth:BT_4350

68. Inosine 5'-triphosphate pyrophosphohydrolase (rxn32148_c), EC 3.6.1.-, 3.6.1.19, 3.6.1.8
   H2O + ITP → PPi + 2 H+ + IMP  (cytosol)
   Genes: peo:AS203_11765 or bth:BT_4350

69. Deoxyguanosine:orthophosphate ribosyltransferase (rxn01446_c), EC 2.4.2.1, 2.4.2.4
   deoxyribose-1-phosphate + Guanine → Phosphate + Deoxyguanosine  (cytosol)
   Genes: peo:AS203_02085

70. Deoxyinosine:orthophosphate ribosyltransferase (rxn01985_c), EC 2.4.2.1, 2.4.2.4
   HYXN + deoxyribose-1-phosphate → Deoxyinosine + Phosphate  (cytosol)
   Genes: peo:AS203_02085